One subsystem of BR_LR_Cellulose (itsamit/BovineGut), a genome-scale metabolic model of an organism or community that the file does not name: 14 reactions and 12 genes.
The model file names no subsystems; reactions are grouped by the subsystem or pathway that their identifiers have in BiGG, VMH, KEGG or MetaCyc, so a group may be only a fragment of its pathway.

reaction | equation | compartment | EC | gene rule | PMID
D-erythrose 4-phosphate:NAD+ oxidoreductase | D-Erythrose4-phosphate + H2O + NAD -> 4-Phosphoerythronate + NADH + 2 H+ | c0br | 1.2.1.72 | fig|6666666.1104739.peg.550 | -
ATP:pyridoxal 5'-phosphotransferase | Pyridoxal + ATP <-> Pyridoxal phosphate + ADP + H+ | c0br | 2.7.1.35 | fig|6666666.1104739.peg.9 or fig|6666666.1104739.peg.1328 or fig|6666666.1104739.peg.1426 or fig|6666666.1104739.peg.900 | -
O-Phospho-4-hydroxy-L-threonine phospho-lyase (adding water) | 4-(Phosphonooxy)-threonine + H2O -> 4-Hydroxy-L-threonine + Phosphate | c0br | 4.2.3.1 | fig|6666666.1104739.peg.336 | -
ATP pyridoxine 5 phosphotransferase | Pyridoxol + ATP <-> Pyridoxine phosphate + ADP + H+ | c0br | 2.7.1.-, 2.7.1.35 | fig|6666666.1104739.peg.9 or fig|6666666.1104739.peg.1426 or fig|6666666.1104739.peg.1328 or fig|6666666.1104739.peg.900 | -
ATP:pyridoxal 5'-phosphotransferase | PM + ATP <-> Pyridoxamine phosphate + ADP + H+ | c0br | 2.7.1.35 | fig|6666666.1104739.peg.9 or fig|6666666.1104739.peg.900 or fig|6666666.1104739.peg.1328 or fig|6666666.1104739.peg.1426 | -
O-Phospho-4-hydroxy-L-threonine:2-oxoglutarate aminotransferase | 2-Oxoglutarate + 4-(Phosphonooxy)-threonine <-> 2-Oxo-3-hydroxy-4-phosphobutanoate + L-Glutamate | c0br | 2.6.1.52 | fig|6666666.1104739.peg.882 | -
Pyridoxal 5 phosphate synthase | D-Ribulose5-phosphate + L-Glutamine + Glyceraldehyde3-phosphate -> Pyridoxal phosphate + Phosphate + L-Glutamate + H+ + 3 H2O | c0br | - | unknown gene | -
D-erythrose 4-phosphate:NAD+ oxidoreductase | D-Erythrose4-phosphate + H2O + NAD -> 4-Phosphoerythronate + NADH + 2 H+ | c0lr | 1.2.1.72 | fig|6666666.1104740.peg.468 | -
ATP:pyridoxal 5'-phosphotransferase | Pyridoxal + ATP <-> Pyridoxal phosphate + ADP + H+ | c0lr | 2.7.1.35 | fig|6666666.1104740.peg.552 or fig|6666666.1104740.peg.1368 | -
O-Phospho-4-hydroxy-L-threonine phospho-lyase (adding water) | 4-(Phosphonooxy)-threonine + H2O -> 4-Hydroxy-L-threonine + Phosphate | c0lr | 4.2.3.1 | fig|6666666.1104740.peg.1366 | -
ATP pyridoxine 5 phosphotransferase | Pyridoxol + ATP <-> Pyridoxine phosphate + ADP + H+ | c0lr | 2.7.1.-, 2.7.1.35 | fig|6666666.1104740.peg.552 or fig|6666666.1104740.peg.1368 | -
ATP:pyridoxal 5'-phosphotransferase | PM + ATP <-> Pyridoxamine phosphate + ADP + H+ | c0lr | 2.7.1.35 | fig|6666666.1104740.peg.552 or fig|6666666.1104740.peg.1368 | -
O-Phospho-4-hydroxy-L-threonine:2-oxoglutarate aminotransferase | 2-Oxoglutarate + 4-(Phosphonooxy)-threonine <-> 2-Oxo-3-hydroxy-4-phosphobutanoate + L-Glutamate | c0lr | 2.6.1.52 | fig|6666666.1104740.peg.154 | -
Pyridoxal 5 phosphate synthase | D-Ribulose5-phosphate + L-Glutamine + Glyceraldehyde3-phosphate -> H+ + Pyridoxal phosphate + 3 H2O + L-Glutamate + Phosphate | c0lr | - | unknown gene | -

Genes: fig|6666666.1104739.peg.550, fig|6666666.1104739.peg.9, fig|6666666.1104739.peg.1328, fig|6666666.1104739.peg.1426, fig|6666666.1104739.peg.900, fig|6666666.1104739.peg.336, fig|6666666.1104739.peg.882, fig|6666666.1104740.peg.468, fig|6666666.1104740.peg.552, fig|6666666.1104740.peg.1368, fig|6666666.1104740.peg.1366, fig|6666666.1104740.peg.154

Subsystem: Vitamin B6 metabolism